Amino sugar and nucleotide sugar metabolism in an organism or community that the file does not name
Subsystem of merlinH99 (sysyboom/iCNG99), a genome-scale metabolic model of an organism or community that the file does not name. It holds 3 reactions and 4 genes.

1. UDP-glucose + alpha-D-Galactose 1-phosphate <=> D-Glucose 1-phosphate + UDP-alpha-D-galactose (R00955), EC 2.7.7.12
   alpha-D-Galactose 1-phosphate + UDP-glucose ⇌ UDP-alpha-D-galactose + D-Glucose 1-phosphate  (system)
   Genes: XP_012053103

2. NADH + 2 Ferricytochrome b5 => NAD+ + 2 Ferrocytochrome b5 + H+ (R00100), EC 1.6.2.2
   2 Ferricytochrome b5 + NADH → H+ + NAD+ + 2 Ferrocytochrome b5  (system)
   Genes: XP_012053083 or XP_012053789

3. GTP + D-Mannose 1-phosphate <=> Diphosphate + GDP-mannose (R00885), EC 2.7.7.13
   GTP + D-Mannose 1-phosphate ⇌ GDP-mannose + Diphosphate  (system)
   Genes: XP_012051177

Genes: XP_012053103, XP_012053083, XP_012053789, XP_012051177